De Novo Triacylglycerol Biosynthesis TG(20:0/22:2(13Z,16Z)/22:4(7Z,10Z,13Z,16Z)) (SMP0076308, PW077324)

Organism: Bos taurus
Category: Metabolic

Description
A triglyceride (TG, triacylglycerol, TAG, or triacylglyceride) is an ester derived from glycerol and three fatty acids. Triglycerides are the main constituents of body fat in humans and other animals, as well as vegetable fat. They are also present in the blood to enable the bidirectional transference of adipose fat and blood glucose from the liver, and are a major component of human skin oils (Wikipedia). De novo biosynthesis of triglycerides is also known as the phosphatidic acid pathway, and it is mainly associated with the liver and adipose tissue. All membrane-localized enzymes are coloured dark green in the image. First, dihydroxyacetone phosphate (or glycerone phosphate) from glycolysis is used by the cytosolic enzyme glycerol-3-phosphate dehydrogenase [NAD(+)] to synthesize sn-glycerol 3-phosphate. Second, the mitochondrial outer membrane enzyme glycerol-3-phosphate acyltransferase esterifies an acyl-group to the sn-1 position of sn-glycerol 3-phosphate to form 1-acyl-sn-glycerol 3-phosphate (lysophosphatidic acid or LPA). The next three steps are localized to the endoplasmic reticulum membrane. The enzyme 1-acyl-sn-glycerol-3-phosphate acyltransferase converts LPA into phosphatidic acid (1,2-diacyl-sn-glycerol 3-phosphate) by esterifying an acyl-group to the sn-2 position of the glycerol backbone. Next, magnesium-dependent phosphatidate phosphatase catalyzes the conversion of phosphatidic acid into diacylglycerol. Last, the enzyme diacylglycerol O-acyltransferase synthesizes triacylglycerol from diacylglycerol and a fatty acyl-CoA.

Reactions and transport
1. NADH + Dihydroxyacetone phosphate + Hydrogen Ion => NAD + Glycerol 3-phosphate; catalyst: Glycerol-3-phosphate dehydrogenase [NAD(+)], cytoplasmic (GPD1)
2. Eicosanoyl-CoA + Glycerol 3-phosphate => Coenzyme A + LPA(20:0/0:0); catalyst: Dihydroxyacetone phosphate acyltransferase (GNPAT)
3. Transport: LPA(20:0/0:0) [Mitochondrial Outer Membrane] => LPA(20:0/0:0) [Endoplasmic Reticulum Membrane]
4. LPA(20:0/0:0) + Docosadienoyl-CoA => Coenzyme A + PA(20:0/22:2(13Z,16Z)); catalyst: 1-acyl-sn-glycerol-3-phosphate acyltransferase alpha (AGPAT1)
5. Water + PA(20:0/22:2(13Z,16Z)) => DG(20:0/22:2(13Z,16Z)/0:0) + Phosphate; catalyst: Lipin 1 (LPIN1)
6. DG(20:0/22:2(13Z,16Z)/0:0) + Adrenoyl-CoA => Coenzyme A + TG(20:0/22:2(13Z,16Z)/22:4(7Z,10Z,13Z,16Z)); catalyst: Diacylglycerol O-acyltransferase 1 (DGAT1)

Linked pathways
Glycolysis via Dihydroxyacetone phosphate

Proteins
Glycerol-3-phosphate dehydrogenase [NAD(+)], cytoplasmic (GPD1, Q5EA88); Dihydroxyacetone phosphate acyltransferase (GNPAT, A4IF87); Lipin 1 (LPIN1, E1BPE8); Diacylglycerol O-acyltransferase 1 (DGAT1, Q8MK44); 1-acyl-sn-glycerol-3-phosphate acyltransferase alpha (AGPAT1, Q95JH2)

Metabolites
Adrenoyl-CoA; Coenzyme A; DG(20:0/22:2(13Z,16Z)/0:0); Dihydroxyacetone phosphate; Docosadienoyl-CoA; Eicosanoyl-CoA; Glycerol 3-phosphate; Hydrogen Ion; LPA(20:0/0:0); NAD; NADH; PA(20:0/22:2(13Z,16Z)); Phosphate; TG(20:0/22:2(13Z,16Z)/22:4(7Z,10Z,13Z,16Z)); Water